One subsystem of Alcanivorax-pacificus (paromita98/RECONSTRUCTION-OF-GENOME-SCALE-METABOLIC-MODEL), a genome-scale metabolic model of Isoalcanivorax pacificus: 57 reactions and 9 genes.

1. Dodecanoyl-[acyl-carrier protein]:malonyl-CoA C-acyltransferase(decarboxylating, oxoacyl- and enoyl-reducing), EC 2.3.1.86
   H+ + NADH + (2E)-Dodecenoyl-[acp] -> NAD + Dodecanoyl-ACP  (cytosol)
   Genes: NZ_CP004387_1_1498145_1499656 or NZ_CP004387_1_2188191_2188967 or NZ_CP004387_1_2578796_2577306 or NZ_CP004387_1_4140380_4138749
   KEGG R04724; MetaNetX MNXR109080

2. dodecanoyl-[acyl-carrier-protein]:malonyl-[acyl-carrier-protein] C-acyltransferase (decarboxylating), EC 2.3.1.86
   H+ + Dodecanoyl-ACP + Malonyl-acyl-carrierprotein- -> CO2 + 3-oxotetradecanoyl-acp + ACP  (cytosol)
   Genes: NZ_CP004387_1_1498145_1499656 or NZ_CP004387_1_1880070_1881305 or NZ_CP004387_1_2578796_2577306 or NZ_CP004387_1_2795694_2796902 or NZ_CP004387_1_4140380_4138749
   KEGG R04726; MetaNetX MNXR109082

3. (3R)-3-Hydroxytetradecanoyl-[acyl-carrier-protein]:NADP+ oxidoreductase, EC 2.3.1.86
   NADP + HMA <-> H+ + NADPH + 3-oxotetradecanoyl-acp  (cytosol)
   Genes: NZ_CP004387_1_1498145_1499656 or NZ_CP004387_1_1878722_1879459 or NZ_CP004387_1_2578796_2577306 or NZ_CP004387_1_4140380_4138749
   KEGG R04566; MetaNetX MNXR94944

4. (3R)-3-Hydroxybutanoyl-[acyl-carrier-protein] hydro-lyase, EC 4.2.1.59, 4.2.1.58, 4.2.1.60, 4.2.1.61
   (R)-3-Hydroxybutanoyl-[acyl-carrier protein] -> H2O + But-2-enoyl-[acyl-carrier protein]  (cytosol)
   Genes: NZ_CP004387_1_2736362_2735931 or NZ_CP004387_1_2795094_2795603
   KEGG R04428; MetaNetX MNXR94886

5. Butyryl-[acyl-carrier protein]:malonyl-CoA C-acyltransferase(decarboxylating, oxoacyl- and enoyl-reducing), EC 2.3.1.86
   H+ + NADH + But-2-enoyl-[acyl-carrier protein] -> NAD + Butyryl-ACP  (cytosol)
   Genes: NZ_CP004387_1_1498145_1499656 or NZ_CP004387_1_2188191_2188967 or NZ_CP004387_1_2578796_2577306 or NZ_CP004387_1_4140380_4138749
   KEGG R04429; MetaNetX MNXR108883

6. butyryl-[acyl-carrier protein]:malonyl-[acyl-carrier-protein] C-acyltransferase (decarboxylating), EC 2.3.1.86
   H+ + Butyryl-ACP + Malonyl-acyl-carrierprotein- -> CO2 + 3-Oxohexanoyl-[acp] + ACP  (cytosol)
   Genes: NZ_CP004387_1_1498145_1499656 or NZ_CP004387_1_1880070_1881305 or NZ_CP004387_1_2578796_2577306 or NZ_CP004387_1_2795694_2796902 or NZ_CP004387_1_4140380_4138749
   KEGG R04952; MetaNetX MNXR109245

7. (3R)-3-Hydroxyhexanoyl-[acyl-carrier-protein]:NADP+ oxidoreductase, EC 2.3.1.86
   NADP + D-3-Hydroxyhexanoyl-[acp] <-> H+ + NADPH + 3-Oxohexanoyl-[acp]  (cytosol)
   Genes: NZ_CP004387_1_1498145_1499656 or NZ_CP004387_1_1878722_1879459 or NZ_CP004387_1_2578796_2577306 or NZ_CP004387_1_4140380_4138749
   KEGG R04953; MetaNetX MNXR94952

8. 3-hydroxyacyl-[acyl-carrier-protein] dehydratase (n-C4:0), EC 4.2.1.59, 4.2.1.58, 4.2.1.60, 4.2.1.61
   (R)-3-Hydroxyacyl-[acyl-carrier protein] <-> H2O + But-2-enoyl-[acyl-carrier protein]  (cytosol)
   Genes: NZ_CP004387_1_2736362_2735931 or NZ_CP004387_1_2795094_2795603

9. (3R)-3-Hydroxybutanoyl-[acyl-carrier-protein] hydro-lyase, EC 2.3.1.86
   D-3-Hydroxyhexanoyl-[acp] <-> H2O + (2E)-Hexenoyl-[acp]  (cytosol)
   Genes: NZ_CP004387_1_1498145_1499656 or NZ_CP004387_1_2578796_2577306 or NZ_CP004387_1_2736362_2735931 or NZ_CP004387_1_2795094_2795603 or NZ_CP004387_1_4140380_4138749
   KEGG R04954; MetaNetX MNXR94887

10. Hexanoyl-[acyl-carrier protein]:malonyl-CoA C-acyltransferase(decarboxylating, oxoacyl- and enoyl-reducing), EC 2.3.1.86
   H+ + NADH + (2E)-Hexenoyl-[acp] -> NAD + Hexanoyl-ACP  (cytosol)
   Genes: NZ_CP004387_1_1498145_1499656 or NZ_CP004387_1_2188191_2188967 or NZ_CP004387_1_2578796_2577306 or NZ_CP004387_1_4140380_4138749
   KEGG R04955; MetaNetX MNXR109246

11. hexanoyl-[acyl-carrier protein]:malonyl-[acyl-carrier-protein] C-acyltransferase (decarboxylating), EC 2.3.1.86
   H+ + Hexanoyl-ACP + Malonyl-acyl-carrierprotein- -> CO2 + 3-oxooctanoyl-acp + ACP  (cytosol)
   Genes: NZ_CP004387_1_1498145_1499656 or NZ_CP004387_1_1880070_1881305 or NZ_CP004387_1_2578796_2577306 or NZ_CP004387_1_2795694_2796902 or NZ_CP004387_1_4140380_4138749
   KEGG R04957; MetaNetX MNXR109248

12. (3R)-3-Hydroxyoctanoyl-[acyl-carrier-protein]:NADP+ oxidoreductase, EC 2.3.1.86
   NADP + (R)-3-Hydroxyoctanoyl-[acyl-carrier protein] <-> H+ + NADPH + 3-oxooctanoyl-acp  (cytosol)
   Genes: NZ_CP004387_1_1498145_1499656 or NZ_CP004387_1_1878722_1879459 or NZ_CP004387_1_2578796_2577306 or NZ_CP004387_1_4140380_4138749
   KEGG R04536; MetaNetX MNXR94953

13. (3R)-3-Hydroxypalmitoyl-[acyl-carrier-protein] hydro-lyase, EC 2.3.1.86
   R-3-hydroxypalmitoyl-acyl-carrierprotein- <-> H2O + (2E)-Hexadecenoyl-[acp]  (cytosol)
   Genes: NZ_CP004387_1_1498145_1499656 or NZ_CP004387_1_2578796_2577306 or NZ_CP004387_1_2736362_2735931 or NZ_CP004387_1_2795094_2795603 or NZ_CP004387_1_4140380_4138749
   KEGG R04544; MetaNetX MNXR94881

14. Hexadecanoyl-[acyl-carrier protein]:malonyl-CoA C-acyltransferase(decarboxylating, oxoacyl- and enoyl-reducing), EC 2.3.1.86
   H+ + NADH + (2E)-Hexadecenoyl-[acp] -> NAD + hexadecanoyl-acp  (cytosol)
   Genes: NZ_CP004387_1_1498145_1499656 or NZ_CP004387_1_2188191_2188967 or NZ_CP004387_1_2578796_2577306 or NZ_CP004387_1_4140380_4138749
   KEGG R04969; MetaNetX MNXR109258

15. trans hexadecenoyl-[acp] reductase, EC 1.3.1.9
   H+ + NADH + (2E)-Hexadecenoyl-[acp] -> NAD + Palmitoyl-ACP  (cytosol)
   Genes: NZ_CP004387_1_2188191_2188967

16. 3-oxoacyl-[acyl-carrier-protein] synthase (n-C18:0), EC 2.3.1.179, 2.3.1.41
   H+ + Malonyl-acyl-carrierprotein- + Palmitoyl-ACP -> CO2 + ACP + 3-Oxooctadecanoyl-[acyl-carrier protein]  (cytosol)
   Genes: NZ_CP004387_1_1880070_1881305 or NZ_CP004387_1_2795694_2796902

17. 3-oxoacyl-[acyl-carrier-protein] reductase (n-C18:0), EC 1.1.1.100
   H+ + NADPH + 3-Oxooctadecanoyl-[acyl-carrier protein] <-> NADP + R-3-Hydroxyoctadecanoyl-acyl-carrierprotein-  (cytosol)
   Genes: NZ_CP004387_1_1878722_1879459

18. 3-hydroxyacyl-[acyl-carrier-protein] dehydratase (n-C18:0), EC 4.2.1.59, 4.2.1.58, 4.2.1.60, 4.2.1.61
   R-3-Hydroxyoctadecanoyl-acyl-carrierprotein- -> H2O + trans-octadec-2-enoyl-[acyl-carrier protein]  (cytosol)
   Genes: NZ_CP004387_1_2736362_2735931 or NZ_CP004387_1_2795094_2795603
   KEGG R07764; MetaNetX MNXR94883

19. (3R)-3-Hydroxybutanoyl-[acyl-carrier-protein] hydro-lyase, EC 2.3.1.86
   (R)-3-Hydroxyoctanoyl-[acyl-carrier protein] -> H2O + (2E)-Octenoyl-[acp]  (cytosol)
   Genes: NZ_CP004387_1_1498145_1499656 or NZ_CP004387_1_2578796_2577306 or NZ_CP004387_1_2736362_2735931 or NZ_CP004387_1_2795094_2795603 or NZ_CP004387_1_4140380_4138749
   KEGG R04537; MetaNetX MNXR94888

20. Octanoyl-[acyl-carrier protein]:malonyl-CoA C-acyltransferase(decarboxylating, oxoacyl- and enoyl-reducing), EC 2.3.1.86
   H+ + NADH + (2E)-Octenoyl-[acp] -> NAD + Octanoyl-ACP  (cytosol)
   Genes: NZ_CP004387_1_1498145_1499656 or NZ_CP004387_1_2188191_2188967 or NZ_CP004387_1_2578796_2577306 or NZ_CP004387_1_4140380_4138749
   KEGG R04958; MetaNetX MNXR109249

21. Octanoyl-[acyl-carrier protein]:malonyl-[acyl-carrier-protein] C-acyltransferase (decarboxylating), EC 2.3.1.86
   H+ + Octanoyl-ACP + Malonyl-acyl-carrierprotein- -> CO2 + 3-oxodecanoyl-acp + ACP  (cytosol)
   Genes: NZ_CP004387_1_1498145_1499656 or NZ_CP004387_1_1880070_1881305 or NZ_CP004387_1_2578796_2577306 or NZ_CP004387_1_2795694_2796902 or NZ_CP004387_1_4140380_4138749
   KEGG R04960; MetaNetX MNXR109251

22. (3R)-3-Hydroxydecanoyl-[acyl-carrier-protein]:NADP+ oxidoreductase, EC 2.3.1.86
   H+ + NADPH + 3-oxodecanoyl-acp -> NADP + (R)-3-Hydroxydecanoyl-[acyl-carrier protein]  (cytosol)
   Genes: NZ_CP004387_1_1498145_1499656 or NZ_CP004387_1_1878722_1879459 or NZ_CP004387_1_2578796_2577306 or NZ_CP004387_1_4140380_4138749
   KEGG R04534; MetaNetX MNXR94941

23. (3R)-3-Hydroxybutanoyl-[acyl-carrier-protein] hydro-lyase, EC 2.3.1.86
   (R)-3-Hydroxydecanoyl-[acyl-carrier protein] <-> H2O + (2E)-Decenoyl-[acp]  (cytosol)
   Genes: NZ_CP004387_1_1498145_1499656 or NZ_CP004387_1_2578796_2577306 or NZ_CP004387_1_2736362_2735931 or NZ_CP004387_1_2795094_2795603 or NZ_CP004387_1_4140380_4138749
   KEGG R04535; MetaNetX MNXR94876

24. Decanoyl-[acyl-carrier protein]:malonyl-CoA C-acyltransferase(decarboxylating, oxoacyl- and enoyl-reducing), EC 2.3.1.86
   H+ + NADH + (2E)-Decenoyl-[acp] -> NAD + Decanoyl-ACP  (cytosol)
   Genes: NZ_CP004387_1_1498145_1499656 or NZ_CP004387_1_2188191_2188967 or NZ_CP004387_1_2578796_2577306 or NZ_CP004387_1_4140380_4138749
   KEGG R04961; MetaNetX MNXR109252

25. Decanoyl-[acyl-carrier protein]:malonyl-[acyl-carrier-protein] C-acyltransferase (decarboxylating), EC 2.3.1.86
   H+ + Decanoyl-ACP + Malonyl-acyl-carrierprotein- -> CO2 + 3-oxododecanoyl-acp + ACP  (cytosol)
   Genes: NZ_CP004387_1_1498145_1499656 or NZ_CP004387_1_1880070_1881305 or NZ_CP004387_1_2578796_2577306 or NZ_CP004387_1_2795694_2796902 or NZ_CP004387_1_4140380_4138749
   KEGG R04963; MetaNetX MNXR109254

26. (3R)-3-Hydroxydodecanoyl-[acyl-carrier-protein]:NADP+ oxidoreductase, EC 2.3.1.86
   NADP + D-3-Hydroxydodecanoyl-[acp] <-> H+ + NADPH + 3-oxododecanoyl-acp  (cytosol)
   Genes: NZ_CP004387_1_1498145_1499656 or NZ_CP004387_1_1878722_1879459 or NZ_CP004387_1_2578796_2577306 or NZ_CP004387_1_4140380_4138749
   KEGG R04964; MetaNetX MNXR94942

27. (3R)-3-Hydroxypalmitoyl-[acyl-carrier-protein] hydro-lyase, EC 2.3.1.86
   HMA <-> H2O + (2E)-Tetradecenoyl-[acp]  (cytosol)
   Genes: NZ_CP004387_1_1498145_1499656 or NZ_CP004387_1_2578796_2577306 or NZ_CP004387_1_2736362_2735931 or NZ_CP004387_1_2795094_2795603 or NZ_CP004387_1_4140380_4138749
   KEGG R04568; MetaNetX MNXR94879

28. Tetradecanoyl-[acyl-carrier protein]:malonyl-CoA C-acyltransferase(decarboxylating, oxoacyl- and enoyl-reducing), EC 2.3.1.86
   H+ + NADH + (2E)-Tetradecenoyl-[acp] -> NAD + Myristoyl-ACP  (cytosol)
   Genes: NZ_CP004387_1_1498145_1499656 or NZ_CP004387_1_2188191_2188967 or NZ_CP004387_1_2578796_2577306 or NZ_CP004387_1_4140380_4138749
   KEGG R04966; MetaNetX MNXR109255

29. Tetradecanoyl-[acyl-carrier protein]:malonyl-[acyl-carrier-protein] C-acyltransferase (decarboxylating), EC 2.3.1.86
   H+ + Myristoyl-ACP + Malonyl-acyl-carrierprotein- -> CO2 + 3-oxohexadecanoyl-acp + ACP  (cytosol)
   Genes: NZ_CP004387_1_1498145_1499656 or NZ_CP004387_1_1880070_1881305 or NZ_CP004387_1_2578796_2577306 or NZ_CP004387_1_2795694_2796902 or NZ_CP004387_1_4140380_4138749
   KEGG R04968; MetaNetX MNXR109257

30. (3R)-3-Hydroxypalmitoyl-[acyl-carrier-protein]:NADP+ oxidoreductase, EC 2.3.1.86
   NADP + R-3-hydroxypalmitoyl-acyl-carrierprotein- <-> H+ + NADPH + 3-oxohexadecanoyl-acp  (cytosol)
   Genes: NZ_CP004387_1_1498145_1499656 or NZ_CP004387_1_1878722_1879459 or NZ_CP004387_1_2578796_2577306 or NZ_CP004387_1_4140380_4138749
   KEGG R04543; MetaNetX MNXR94946

31. (3R)-3-Hydroxybutanoyl-[acyl-carrier protein]:NADP+ oxidoreductase, EC 2.3.1.86
   NADP + (R)-3-Hydroxybutanoyl-[acyl-carrier protein] <-> H+ + NADPH + Acetoacetyl-ACP  (cytosol)
   Genes: NZ_CP004387_1_1498145_1499656 or NZ_CP004387_1_1878722_1879459 or NZ_CP004387_1_2578796_2577306 or NZ_CP004387_1_4140380_4138749
   KEGG R04533; MetaNetX MNXR94951

32. acyl-[acyl-carrier-protein]:NAD+ oxidoreductase, EC 1.3.1.9
   H+ + NADH + trans-2,3-Dehydroacyl-[acyl-carrier protein] -> NAD + Acyl-[acyl-carrier protein]  (cytosol)
   Genes: NZ_CP004387_1_2188191_2188967
   KEGG R01403; MetaNetX MNXR106970

33. (3R)-3-Hydroxypalmitoyl-[acyl-carrier protein] hydro-lyase, EC 4.2.1.59, 4.2.1.58, 4.2.1.60, 4.2.1.61
   R-3-hydroxypalmitoyl-acyl-carrierprotein- <-> H2O + 2-Hexadecenoyl-[acyl-carrier protein]  (cytosol)
   Genes: NZ_CP004387_1_2736362_2735931 or NZ_CP004387_1_2795094_2795603

34. rxn07579, EC 1.3.1.9
   H+ + NADH + (2E)-Octadecenoyl-[acp] -> NAD + Stearoyl-[acyl-carrier protein]  (cytosol)
   Genes: NZ_CP004387_1_2188191_2188967
   KEGG R07765; MetaNetX MNXR111353

35. 3-oxoacyl-[acyl-carrier-protein] synthase (n-C12:1), EC 2.3.1.179, 2.3.1.41
   H+ + Malonyl-acyl-carrierprotein- + cis-dec-3-enoyl-[acyl-carrier protein] -> CO2 + ACP + 3-oxo-cis-dodec-5-enoyl-[acyl-carrier protein]  (cytosol)
   Genes: NZ_CP004387_1_1880070_1881305 or NZ_CP004387_1_2795694_2796902

36. 3-oxoacyl-[acyl-carrier-protein] reductase (n-C12:1), EC 1.1.1.100
   H+ + NADPH + 3-oxo-cis-dodec-5-enoyl-[acyl-carrier protein] <-> NADP + (R)-3-hydroxy-cis-dodec-5-enoyl-[acyl-carrier protein]  (cytosol)
   Genes: NZ_CP004387_1_1878722_1879459

37. 3-hydroxyacyl-[acyl-carrier-protein] dehydratase (n-C12:1), EC 4.2.1.59, 4.2.1.58, 4.2.1.60, 4.2.1.61
   (R)-3-hydroxy-cis-dodec-5-enoyl-[acyl-carrier protein] -> H2O + trans-3-cis-5-dodecenoyl-[acyl-carrier protein]  (cytosol)
   Genes: NZ_CP004387_1_2736362_2735931 or NZ_CP004387_1_2795094_2795603

38. enoyl-[acyl-carrier-protein] reductase (NADH) (n-C12:1), EC 1.3.1.9
   H+ + NADH + trans-3-cis-5-dodecenoyl-[acyl-carrier protein] <-> NAD + cis-dodec-5-enoyl-[acyl-carrier protein]  (cytosol)
   Genes: NZ_CP004387_1_2188191_2188967

39. 3-oxoacyl-[acyl-carrier-protein] synthase (n-C14:1), EC 2.3.1.179, 2.3.1.41
   H+ + Malonyl-acyl-carrierprotein- + cis-dodec-5-enoyl-[acyl-carrier protein] -> CO2 + ACP + 3-oxo-cis-myristol-7-eoyl-[acyl-carrier protein]  (cytosol)
   Genes: NZ_CP004387_1_1880070_1881305 or NZ_CP004387_1_2795694_2796902

40. 3-oxoacyl-[acyl-carrier-protein] reductase (n-C14:1), EC 1.1.1.100
   H+ + NADPH + 3-oxo-cis-myristol-7-eoyl-[acyl-carrier protein] <-> NADP + (R)-3-hydroxy-cis-myristol-7-eoyl-[acyl-carrier protein]  (cytosol)
   Genes: NZ_CP004387_1_1878722_1879459

41. 3-hydroxyacyl-[acyl-carrier-protein] dehydratase (n-C14:1), EC 4.2.1.59, 4.2.1.58, 4.2.1.60, 4.2.1.61
   (R)-3-hydroxy-cis-myristol-7-eoyl-[acyl-carrier protein] -> H2O + trans-3-cis-7-myristoleoyl-[acyl-carrier protein]  (cytosol)
   Genes: NZ_CP004387_1_2736362_2735931 or NZ_CP004387_1_2795094_2795603

42. enoyl-[acyl-carrier-protein] reductase (NADH) (n-C14:1), EC 1.3.1.9
   H+ + NADH + trans-3-cis-7-myristoleoyl-[acyl-carrier protein] <-> NAD + Tetradecenoyl-ACP  (cytosol)
   Genes: NZ_CP004387_1_2188191_2188967

43. 3-oxoacyl-[acyl-carrier-protein] synthase (n-C16:1), EC 2.3.1.179, 2.3.1.41
   H+ + Malonyl-acyl-carrierprotein- + Tetradecenoyl-ACP -> CO2 + ACP + 3-oxo-cis-palm-9-eoyl-[acyl-carrier protein]  (cytosol)
   Genes: NZ_CP004387_1_1880070_1881305 or NZ_CP004387_1_2795694_2796902

44. 3-oxoacyl-[acyl-carrier-protein] reductase (n-C16:1), EC 1.1.1.100
   H+ + NADPH + 3-oxo-cis-palm-9-eoyl-[acyl-carrier protein] <-> NADP + (R)-3-hydroxy-cis-palm-9-eoyl-[acyl-carrier protein]  (cytosol)
   Genes: NZ_CP004387_1_1878722_1879459

45. 3-hydroxyacyl-[acyl-carrier-protein] dehydratase (n-C16:1), EC 4.2.1.59, 4.2.1.58, 4.2.1.60, 4.2.1.61
   (R)-3-hydroxy-cis-palm-9-eoyl-[acyl-carrier protein] -> H2O + trans-3-cis-9-palmitoleoyl-[acyl-carrier protein]  (cytosol)
   Genes: NZ_CP004387_1_2736362_2735931 or NZ_CP004387_1_2795094_2795603

46. enoyl-[acyl-carrier-protein] reductase (NADH) (n-C16:1), EC 1.3.1.9
   H+ + NADH + trans-3-cis-9-palmitoleoyl-[acyl-carrier protein] <-> NAD + Hexadecenoyl-ACP  (cytosol)
   Genes: NZ_CP004387_1_2188191_2188967

47. 3-oxoacyl-[acyl-carrier-protein] synthase (n-C18:1), EC 2.3.1.179, 2.3.1.41
   H+ + Malonyl-acyl-carrierprotein- + Hexadecenoyl-ACP -> CO2 + ACP + 3-oxo-cis-vacc-11-enoyl-[acyl-carrier protein]  (cytosol)
   Genes: NZ_CP004387_1_1880070_1881305 or NZ_CP004387_1_2795694_2796902

48. 3-oxoacyl-[acyl-carrier-protein] reductase (n-C18:1), EC 1.1.1.100
   H+ + NADPH + 3-oxo-cis-vacc-11-enoyl-[acyl-carrier protein] <-> NADP + (R)-3-hydroxy-cis-vacc-11-enoyl-[acyl-carrier protein]  (cytosol)
   Genes: NZ_CP004387_1_1878722_1879459

49. 3-hydroxyacyl-[acyl-carrier-protein] dehydratase (n-C18:1), EC 4.2.1.59, 4.2.1.58, 4.2.1.60, 4.2.1.61
   (R)-3-hydroxy-cis-vacc-11-enoyl-[acyl-carrier protein] -> H2O + trans-3-cis-11-vacceoyl-[acyl-carrier protein]  (cytosol)
   Genes: NZ_CP004387_1_2736362_2735931 or NZ_CP004387_1_2795094_2795603

50. enoyl-[acyl-carrier-protein] reductase (NADH) (n-C18:1), EC 1.3.1.9
   H+ + NADH + trans-3-cis-11-vacceoyl-[acyl-carrier protein] <-> NAD + Octadecenoyl-ACP  (cytosol)
   Genes: NZ_CP004387_1_2188191_2188967

51. b-ketoacyl synthetase (Iso-C14:0), EC 2.3.1.179, 2.3.1.41
   12 H+ + 8 NADPH + 4 Malonyl-acyl-carrierprotein- + Iso-C6:0 ACP -> 4 H2O + 4 CO2 + 8 NADP + 4 ACP + Iso-C14:0 ACP  (cytosol)
   Genes: NZ_CP004387_1_1880070_1881305 or NZ_CP004387_1_2795694_2796902

52. b-ketoacyl synthetase (Iso-C15:0), EC 2.3.1.179, 2.3.1.41
   12 H+ + 8 NADPH + 4 Malonyl-acyl-carrierprotein- + Iso-C7:0 ACP -> 4 H2O + 4 CO2 + 8 NADP + 4 ACP + iso-C15:0 ACP  (cytosol)
   Genes: NZ_CP004387_1_1880070_1881305 or NZ_CP004387_1_2795694_2796902

53. b-ketoacyl synthetase (C15:0), EC 2.3.1.179, 2.3.1.41
   15 H+ + 10 NADPH + 5 Malonyl-acyl-carrierprotein- + Fatty Acid (n-C5:0 ACP) -> 5 H2O + 5 CO2 + 10 NADP + 5 ACP + pentadecanoyl-ACP (n-C15:0ACP)  (cytosol)
   Genes: NZ_CP004387_1_1880070_1881305 or NZ_CP004387_1_2795694_2796902

54. b-ketoacyl synthetase (Iso-C16:0), EC 2.3.1.179, 2.3.1.41
   15 H+ + 10 NADPH + 5 Malonyl-acyl-carrierprotein- + Iso-C6:0 ACP -> 5 H2O + 5 CO2 + 10 NADP + 5 ACP + Iso-C16:0 ACP  (cytosol)
   Genes: NZ_CP004387_1_1880070_1881305 or NZ_CP004387_1_2795694_2796902

55. b-ketoacyl synthetase (C17:0), EC 2.3.1.179, 2.3.1.41
   18 H+ + 12 NADPH + 6 Malonyl-acyl-carrierprotein- + Fatty Acid (n-C5:0 ACP) -> 6 H2O + 6 CO2 + 12 NADP + 6 ACP + heptadecanoyl-ACP (n-C17:0ACP)  (cytosol)
   Genes: NZ_CP004387_1_1880070_1881305 or NZ_CP004387_1_2795694_2796902

56. MALONYL-ACPDECARBOX-RXN, EC 2.3.1.179, 2.3.1.41
   H+ + Malonyl-acyl-carrierprotein- -> CO2 + Acetyl-ACP  (cytosol)
   Genes: NZ_CP004387_1_1880070_1881305 or NZ_CP004387_1_2795694_2796902

57. Acyl-[acyl-carrier-protein]:malonyl-[acyl-carrier-protein] C-acyltransferase (decarboxylating), EC 2.3.1.86
   H+ + Malonyl-acyl-carrierprotein- + Acetyl-ACP -> CO2 + Acetoacetyl-ACP + ACP  (cytosol)
   Genes: NZ_CP004387_1_1498145_1499656 or NZ_CP004387_1_1880070_1881305 or NZ_CP004387_1_2578796_2577306 or NZ_CP004387_1_2795694_2796902 or NZ_CP004387_1_4140380_4138749
   KEGG R04355; MetaNetX MNXR100912

Genes: NZ_CP004387_1_1498145_1499656, NZ_CP004387_1_2188191_2188967, NZ_CP004387_1_2578796_2577306, NZ_CP004387_1_4140380_4138749, NZ_CP004387_1_2736362_2735931, NZ_CP004387_1_2795094_2795603, NZ_CP004387_1_1878722_1879459, NZ_CP004387_1_1880070_1881305, NZ_CP004387_1_2795694_2796902

Subsystem: oleate biosynthesis IV (anaerobic)